SRR9205751.asm1 (Gibbons-Lab/2021_microbiome_course_data): Fructose and mannose metabolism
Organism: an organism or community that the file does not name
8 reactions and 11 genes.
The model file names no subsystems; reactions are grouped by the subsystem or pathway that their identifiers have in BiGG, VMH, KEGG or MetaCyc, so a group may be only a fragment of its pathway.

1. A6PAG
   ATP + D-Galactose → ADP + D-Galactose 6-phosphate + H+  (cytosol)
   Genes: k141_33_28

2. A6PAG2
   ATP + Beta D-Galactose → ADP + D-Galactose 6-phosphate + H+  (cytosol)
   Genes: k141_33_28

3. CD6P
   CTP + D-Fructose 6-phosphate → CDP + D-Fructose 1,6-bisphosphate + H+  (cytosol)
   Genes: k141_35_128

4. D Fructose 1 phosphate D glyceraldehyde 3 phosphate lyase (FBA2), EC 4.1.2.13
   D-Fructose 1-phosphate ⇌ Dihydroxyacetone phosphate + D-Glyceraldehyde  (cytosol)
   Genes: k141_117_37

5. ID6P
   D-Fructose 6-phosphate + ITP → D-Fructose 1,6-bisphosphate + H+ + IDP  (cytosol)
   Genes: k141_35_128

6. Mannose 1 phosphate guanylyltransferase (MAN1PT), EC 2.7.7.13
   GTP + H+ + D-Mannose 1-phosphate → GDP-D-mannose + Diphosphate  (cytosol)
   Genes: k141_117_94 or k141_28_61 or k141_88_121 or k141_88_154

7. D sorbitol dehydrogenase  D fructose producing (SBTD_D2), EC 1.1.1.14, 1.1.1.15
   NAD+ + D-Sorbitol → D-Fructose + H+ + NADH  (cytosol)
   Genes: k141_31_92 or k141_38_99 or k141_49_8 or k141_6_411

8. UTP:D-fructose-6-phosphate 1-phosphotransferase EC:2.7.1.11 (r0191)
   D-Fructose 6-phosphate + UTP → D-Fructose 1,6-bisphosphate + H+ + UDP  (cytosol)
   Genes: k141_35_128